consensus_com (YunliEricHsieh/IMIC): Reactions with no subsystem (part 152 of 167)
Organism: an organism or community that the file does not name
47517 reactions and 12005 genes.

- MNXM1 + MNXM11 + MNXM728294 + MNXM741246 => MNXM3 + MNXM1106164 + MNXM90881 in the cytosol_9. MNXR145486_c9_r, encoded by HLX52_06565.
- MNXM3 + MNXM1106164 + MNXM90881 => MNXM1 + MNXM11 + MNXM728294 + MNXM741246 in the cytosol_9. MNXR145486_c9, encoded by HLX52_06565.
- MNXM1 + MNXM11 + MNXM728294 + MNXM18743 => MNXM3 + MNXM727276 + MNXM8601 in the cytosol_9. MNXR136150_c9_r, encoded by HLX52_13605.
- MNXM34811 + MNXM3 + MNXM236 => MNXM11 + MNXM728294 + MNXM733922 in the cytosol_9. MNXR152595_c9, encoded by HLX52_03490.
- MNXM1 + MNXM11 + MNXM728294 + MNXM16086 => MNXM3 + MNXM727276 + MNXM8600 in the cytosol_9. MNXR136151_c9_r, encoded by HLX52_13605.
- MNXM3449 + MNXM3 + MNXM1107708 => MNXM11 + MNXM728294 + MNXM2150 in the cytosol_9. MNXR94763_c9, encoded by HLX52_03490.
- MNXM1 + MNXM11 + MNXM728294 + MNXM18744 => MNXM3 + MNXM727276 + MNXM8602 in the cytosol_9. MNXR136152_c9_r, encoded by HLX52_13605.
- MNXM3 + MNXM402 + MNXM3450 => MNXM11 + MNXM728294 + MNXM1771 in the cytosol_9. MNXR94771_c9, encoded by HLX52_03490.
- MNXM11 + MNXM40333 => MNXM728294 + MNXM332 in the cytosol_9. MNXR95451_c9_r, encoded by HLX52_13695.
- MNXM728294 + MNXM332 => MNXM11 + MNXM40333 in the cytosol_9. MNXR95451_c9, encoded by HLX52_13695.
- MNXM11 + MNXM5166 => MNXM1103553 + MNXM2657 in the cytosol_9. MNXR113176_c9_r, encoded by HLX52_04890.
- H2O + MNXM1103553 => MNXM1 + MNXM397 + MNXM39 in the cytosol_9. MNXR189646_c9, encoded by HLX52_01450.
- MNXM1 + MNXM1103718 + MNXM737489 => MNXM11 + MNXM736453 in the cytosol_9. MNXR153310_c9, encoded by HLX52_06470.
- MNXM66 + MNXM736453 => MNXM1 + MNXM1103302 + MNXM739997 in the cytosol_9. MNXR145992_c9, encoded by HLX52_07400.
- H2O + MNXM1103302 => MNXM9 + MNXM1104207 in the cytosol_9. MNXR188531_c9, encoded by HLX52_06935 or HLX52_09285.
- MNXM3 + MNXM1104207 => MNXM1 + MNXM40333 + MNXM1103302 in the cytosol_9. MNXR190860_c9, encoded by HLX52_08680.
- H2O + MNXM1103302 => MNXM1104056 + MNXM761 in the cytosol_9. MNXR190816_c9, encoded by HLX52_06375.
- MNXM1104056 + MNXM186 => MNXM739945 + MNXM733314 in the cytosol_9. MNXR104868_c9, encoded by HLX52_10440.
- MNXM3 + MNXM733314 => MNXM1 + MNXM40333 + MNXM507505 in the cytosol_9. MNXR145949_c9, encoded by HLX52_00165.
- MNXM1 + MNXM1103718 + MNXM90511 => MNXM11 + MNXM736319 in the cytosol_9. MNXR153312_c9, encoded by HLX52_06470.
- MNXM66 + MNXM736319 => MNXM1 + MNXM1103302 + MNXM5269 in the cytosol_9. MNXR102596_c9, encoded by HLX52_07400.
- MNXM1 + MNXM1103302 + MNXM736425 => MNXM734041 + MNXM1104403 in the cytosol_9. MNXR155303_c9_r, no gene assigned.
- MNXM66 + MNXM1104403 => MNXM1 + MNXM1103302 + MNXM734044 in the cytosol_9. MNXR145988_c9, encoded by HLX52_07400.
- MNXM1 + MNXM1103302 + MNXM732196 => MNXM1103046 + MNXM730083 in the cytosol_9. MNXR148659_c9_r, no gene assigned.
- MNXM738571 + MNXM1103046 => MNXM1 + MNXM1103302 + MNXM1107699 in the cytosol_9. MNXR147240_c9, no gene assigned.
- MNXM1 + MNXM1103302 + MNXM741462 => MNXM738571 + MNXM1103500 in the cytosol_9. MNXR149037_c9_r, no gene assigned.
- MNXM738571 + MNXM1103500 => MNXM1 + MNXM1103302 + MNXM741462 in the cytosol_9. MNXR149037_c9, no gene assigned.
- MNXM1 + MNXM1103302 + MNXM1105955 => MNXM1103046 + MNXM741340 in the cytosol_9. MNXR192357_c9_r, no gene assigned.
- MNXM1103046 + MNXM730083 => MNXM1 + MNXM1103302 + MNXM732196 in the cytosol_9. MNXR148659_c9, no gene assigned.
- MNXM1103302 + MNXM11396 => MNXM66 + MNXM8381 in the cytosol_9. MNXR136258_c9_r, encoded by HLX52_07400.
- MNXM726234 + MNXM66 => MNXM740692 + MNXM1103432 in the cytosol_9. MNXR99854_c9, encoded by HLX52_02630 or (HLX52_02630 and HLX52_14100).
- MNXM1 + MNXM1103432 + MNXM726235 => MNXM90509 + MNXM740696 in the cytosol_9. MNXR135724_c9, encoded by HLX52_11670.
- MNXM1104266 + MNXM740696 => MNXM727276 + MNXM727677 in the cytosol_9. MNXR152849_c9, encoded by HLX52_13605 or HLX52_13795 or HLX52_14085.
- MNXM3 + MNXM727276 + MNXM729595 => MNXM11 + MNXM728294 + MNXM1103802 in the cytosol_9. MNXR190484_c9, encoded by HLX52_06270.
- MNXM727276 + MNXM1103802 => 2 MNXM1104266 in the cytosol_9. MNXR190494_c9, encoded by HLX52_04135 and HLX52_05665 or HLX52_06305.
- 23 MNXM1 + 16 MNXM738702 + MNXM1104266 + 8 MNXM1106093 => 7 H2O + 16 MNXM5 + MNXM236 + 8 MNXM13 + 9 MNXM727276 in the cytosol_9. MNXR188301_c9, encoded by (HLX52_03245 and HLX52_03250) or (HLX52_03245 and HLX52_03250 and HLX52_13795).
- MNXM3 + MNXM236 + MNXM729358 => MNXM11 + MNXM728294 + MNXM737492 in the cytosol_9. MNXR94776_c9, encoded by HLX52_03490.
- MNXM3 + MNXM728294 => 2 MNXM40333 in the cytosol_9. MNXR95450_c9, encoded by HLX52_13695.
- MNXM40333 + MNXM741334 => H2O + MNXM729076 + MNXM735047 in the cytosol_9. MNXR146314_c9, encoded by HLX52_11085 or HLX52_11465 or HLX52_12430 or (HLX52_07785 and HLX52_13980) or (HLX52_07785 and HLX52_11085 and HLX52_13980) or (HLX52_07785 and HLX52_12430 and HLX52_13980).
- MNXM1 + MNXM26 + MNXM729076 + MNXM123 + MNXM726339 => MNXM741334 + MNXM739518 + MNXM1094289 in the cytosol_9. MNXR152912_c9, encoded by HLX52_11360.
- MNXM418 + MNXM741334 + MNXM1094289 => MNXM1 + MNXM26 + MNXM729076 + MNXM726339 + MNXM738068 in the cytosol_9. MNXR152927_c9, encoded by HLX52_11360.
- MNXM1 + H2O + MNXM286 => MNXM729302 + MNXM728062 in the cytosol_9. MNXR153314_c9, spontaneous (no gene).
- H2O + MNXM728062 => MNXM1 + MNXM11 + MNXM1922 in the cytosol_9. MNXR145805_c9, encoded by HLX52_11540.
- H2O + MNXM1922 => MNXM9 + MNXM935 in the cytosol_9. MNXR102031_c9, encoded by HLX52_06935.
- MNXM9 + MNXM935 => MNXM732487 + MNXM1108138 in the cytosol_9. MNXR146182_c9, encoded by HLX52_03095.
- MNXM1108138 + MNXM1993 => MNXM9 + MNXM6122 in the cytosol_9. MNXR150189_c9, encoded by HLX52_13885.
- MNXM3 + MNXM6122 => MNXM40333 + MNXM38120 in the cytosol_9. MNXR111793_c9, encoded by HLX52_02100.
- MNXM40333 + MNXM741333 => H2O + MNXM735047 + MNXM729075 in the cytosol_9. MNXR146318_c9, encoded by HLX52_07795 or HLX52_10080.
- MNXM3 + MNXM735047 => MNXM40333 + MNXM286 in the cytosol_9. MNXR101940_c9, encoded by HLX52_11240 or HLX52_13695.
- H2O + MNXM286 => MNXM1 + MNXM11 + MNXM432 in the cytosol_9. MNXR97173_c9, encoded by HLX52_06660.
- MNXM1 + H2O + MNXM266 => MNXM729302 + MNXM234 in the cytosol_9. MNXR155691_c9, no gene assigned.
- H2O + MNXM234 => MNXM9 + MNXM492 in the cytosol_9. MNXR102028_c9, encoded by HLX52_06935 or HLX52_09285.
- MNXM8 + MNXM9 + MNXM739945 => MNXM1 + MNXM10 + MNXM1108073 in the cytosol_9. MNXR144947_c9, encoded by HLX52_07525 or HLX52_10825.
- MNXM1 + 2 MNXM10 + MNXM1094296 => 2 MNXM8 + H2O + MNXM1091699 in the cytosol_9. MNXR163021_c9, encoded by HLX52_09230.
- MNXM1094297 + MNXM1091699 => H2O + MNXM107 + MNXM1091709 in the cytosol_9. MNXR163017_c9, spontaneous (no gene).
- 2 MNXM1 + MNXM107 + MNXM734754 => H2O + MNXM1107903 + MNXM731170 in the cytosol_9. MNXR135075_c9_r, encoded by HLX52_06875.
- H2O + MNXM1107903 + MNXM731170 => 2 MNXM1 + MNXM107 + MNXM734754 in the cytosol_9. MNXR135075_c9, encoded by HLX52_06875.
- 2 MNXM1 + MNXM107 + MNXM731962 => H2O + MNXM731953 + MNXM1107903 in the cytosol_9. MNXR141845_c9_r, encoded by HLX52_06875.
- MNXM376 + 2 MNXM1107903 => H2O + MNXM738430 + MNXM740100 in the cytosol_9. MNXR136759_c9, encoded by HLX52_03035.
- H2O + MNXM738430 + MNXM740100 => MNXM376 + 2 MNXM1107903 in the cytosol_9. MNXR136759_c9_r, encoded by HLX52_03035.
- H2O + MNXM731953 + MNXM1107903 => 2 MNXM1 + MNXM107 + MNXM731962 in the cytosol_9. MNXR141845_c9, encoded by HLX52_06875.
- MNXM1 + H2O + MNXM704 => MNXM729302 + MNXM492 in the cytosol_9. MNXR97207_c9, no gene assigned.
- MNXM3 + MNXM729302 + MNXM1103300 => MNXM1 + MNXM8 + MNXM11 + MNXM728294 in the cytosol_9. MNXR188487_c9, encoded by HLX52_00040.
- MNXM1 + MNXM738702 + MNXM735438 + MNXM1106160 => 2 H2O + MNXM5 + MNXM1106135 in the cytosol_9. MNXR190898_c9, encoded by HLX52_02555.
- MNXM1106135 => MNXM1104633 in the cytosol_9. MNXR190846_c9, encoded by HLX52_04130.
- MNXM1 + MNXM10 + MNXM1104633 => MNXM8 + MNXM1106160 in the cytosol_9. MNXR152824_c9_r, encoded by HLX52_09270.
- MNXM1106160 + MNXM1105936 => MNXM1105762 + MNXM1104633 in the cytosol_9. MNXR192392_c9, encoded by HLX52_06085 or HLX52_09270 or HLX52_11615.
- MNXM1105762 + MNXM1104633 => MNXM1106160 + MNXM1105936 in the cytosol_9. MNXR192392_c9_r, encoded by HLX52_06085 or HLX52_09270 or HLX52_11615.
- MNXM1104283 + MNXM1105936 => MNXM1105762 + MNXM1104173 in the cytosol_9. MNXR192390_c9, encoded by HLX52_06085 or HLX52_08435 or HLX52_09270 or HLX52_11615.
- MNXM1 + MNXM738702 + MNXM1104173 => MNXM5 + MNXM1104283 in the cytosol_9. MNXR105364_c9, encoded by HLX52_06295 or HLX52_06320.
- MNXM8 + MNXM1104283 => MNXM1 + MNXM10 + MNXM1104173 in the cytosol_9. MNXR152821_c9, encoded by HLX52_09270.
- MNXM10 + MNXM3 => MNXM1 + MNXM738702 + MNXM40333 in the cytosol_9. MNXR106390_c9, encoded by HLX52_06215.
- MNXM1 + MNXM738702 + MNXM735438 + MNXM1104352 => 2 H2O + MNXM5 + MNXM1105956 in the cytosol_9. MNXR136040_c9, encoded by HLX52_02555.
- MNXM1105956 => MNXM1104783 in the cytosol_9. MNXR135910_c9, encoded by HLX52_04130.
- MNXM1105762 + MNXM1104783 => MNXM1105936 + MNXM1104352 in the cytosol_9. MNXR152825_c9_r, encoded by HLX52_06085 or HLX52_09270 or HLX52_11615.
- MNXM1105936 + MNXM1104352 => MNXM1105762 + MNXM1104783 in the cytosol_9. MNXR152825_c9, encoded by HLX52_06085 or HLX52_09270 or HLX52_11615.
- MNXM1104783 => MNXM1105956 in the cytosol_9. MNXR135910_c9_r, encoded by HLX52_04130.
- H2O + MNXM1105956 => MNXM1 + MNXM1107708 + MNXM727276 in the cytosol_9. MNXR180668_c9, encoded by HLX52_08670.
- MNXM3 + MNXM1107708 + MNXM3455 => MNXM11 + MNXM728294 + MNXM731815 in the cytosol_9. MNXR94777_c9, encoded by HLX52_03490.
- H2O + MNXM728294 => MNXM729302 + MNXM1101868 in the cytosol_9. MNXR190279_c9, encoded by HLX52_08310.
- H2O + MNXM1101868 => MNXM1104518 in the cytosol_9. MNXR188247_c9, encoded by HLX52_12065.
- MNXM1103936 + MNXM1104518 => MNXM1103365 + MNXM1102376 in the cytosol_9. MNXR190625_c9_r, encoded by HLX52_12065.
- MNXM1 + MNXM1102376 => H2O + MNXM511 in the cytosol_9. MNXR188454_c9_r, encoded by HLX52_05570.
- MNXM738702 + MNXM511 => MNXM5 + MNXM1102150 in the cytosol_9. MNXR188456_c9_r, encoded by HLX52_05570.
- MNXM234 + MNXM1102150 => MNXM281 + MNXM257 in the cytosol_9. MNXR188916_c9, encoded by HLX52_01365.
- MNXM3 + MNXM257 => MNXM40333 + MNXM152 in the cytosol_9. MNXR97804_c9, encoded by HLX52_14115.
- MNXM3 + MNXM152 => MNXM40333 + MNXM394 in the cytosol_9. MNXR101937_c9, encoded by HLX52_11240 or HLX52_13695.
- H2O + MNXM394 => MNXM1 + MNXM11 + MNXM257 in the cytosol_9. MNXR97809_c9, encoded by HLX52_01985 or HLX52_06660 or HLX52_14065.
- MNXM1 + MNXM738702 + MNXM807 => MNXM5 + MNXM480 in the cytosol_9. MNXR134418_c9, encoded by HLX52_05725.
- MNXM5 + MNXM737787 => MNXM1 + MNXM738702 + MNXM2124 in the cytosol_9. MNXR101242_c9, encoded by HLX52_03400 or HLX52_07225 or HLX52_08425.
- MNXM1 + MNXM738702 + MNXM281 => MNXM5 + MNXM1103936 in the cytosol_9. MNXR190914_c9, encoded by HLX52_01505 or HLX52_03530 or HLX52_08660.
- MNXM3 + MNXM1103936 + MNXM39 => MNXM9 + MNXM40333 + MNXM1102376 in the cytosol_9. MNXR191099_c9, no gene assigned.
- MNXM40333 + MNXM56896 => MNXM1 + MNXM3 + MNXM2949 in the cytosol_9. MNXR106406_c9, encoded by HLX52_12530.
- MNXM1 + MNXM738702 + MNXM148224 => MNXM5 + MNXM1102194 in the cytosol_9. MNXR97405_c9, encoded by HLX52_08660.
- MNXM735438 + MNXM1102194 + MNXM741664 => H2O + MNXM148224 + MNXM76 in the cytosol_9. MNXR160669_c9, encoded by HLX52_07055 and HLX52_07060.
- MNXM3 + MNXM738068 + MNXM622 + MNXM76 => MNXM1 + H2O + MNXM11 + MNXM728294 + MNXM13 + MNXM107505 + MNXM1105732 + MNXM960 in the cytosol_9. MNXR104858_c9, encoded by HLX52_01350 or HLX52_10755 or HLX52_11230 or (HLX52_06830 and HLX52_06835 and HLX52_06845 and HLX52_10790) or (HLX52_06830 and HLX52_06835 and HLX52_06845 and HLX52_11230) or (HLX52_06830 and HLX52_06835 and HLX52_06845 and HLX52_10790 and HLX52_11230) or (HLX52_06830 and HLX52_06835 and HLX52_06840 and HLX52_06845 and HLX52_10790 and HLX52_11230).
- MNXM1105732 + MNXM161 => MNXM23 + MNXM366 in the cytosol_9. MNXR95699_c9, encoded by HLX52_02865 or HLX52_13835 or (HLX52_02865 and HLX52_13835).
- MNXM8 + MNXM727276 + MNXM23 => MNXM10 + MNXM13 + MNXM1104266 in the cytosol_9. MNXR188625_c9, encoded by HLX52_01610 or HLX52_03080 or HLX52_04725 or (HLX52_01605 and HLX52_01600 and HLX52_01610).
- MNXM1 + MNXM10 + MNXM77 => MNXM8 + MNXM66 in the cytosol_9. MNXR99876_c9, encoded by HLX52_02770.
- MNXM162426 + MNXM66 => MNXM740692 + MNXM91053 in the cytosol_9. MNXR99856_c9, encoded by HLX52_02630 or (HLX52_02630 and HLX52_14100).
- MNXM3 + MNXM1107900 + MNXM740692 => MNXM11 + MNXM728294 + MNXM89949 in the cytosol_9. MNXR95143_c9, encoded by HLX52_03490 or HLX52_14100.
- H2O + MNXM728294 => MNXM9 + MNXM1105760 in the cytosol_9. MNXR188533_c9, encoded by HLX52_06935 or HLX52_09285.
- MNXM1105760 + MNXM123 => H2O + MNXM1102167 in the cytosol_9. MNXR190611_c9_r, encoded by HLX52_01470.
- MNXM1 + MNXM1102167 + MNXM3166 => MNXM1102072 + MNXM2783 in the cytosol_9. MNXR190436_c9_r, encoded by HLX52_13990.
- MNXM1102072 + MNXM2178 => MNXM1 + MNXM1102167 + MNXM509 in the cytosol_9. MNXR190674_c9, encoded by HLX52_12485.
- MNXM1 + MNXM1102167 + MNXM1707 => MNXM1102072 + MNXM1635 in the cytosol_9. MNXR188581_c9_r, encoded by HLX52_13990.
- 2 MNXM1102072 + MNXM735625 => 2 MNXM13 + 2 MNXM1103313 + 2 MNXM738804 + MNXM351 in the cytosol_9. MNXR190830_c9, encoded by HLX52_03015 or HLX52_11535.
- MNXM5 + MNXM1103313 + MNXM738804 + MNXM1984 + MNXM828 => MNXM738702 + MNXM1102072 + MNXM76 in the cytosol_9. MNXR188944_c9_r, encoded by HLX52_06830.
- MNXM123 + MNXM1102072 => MNXM1 + MNXM1102167 + MNXM738804 in the cytosol_9. MNXR188219_c9, encoded by HLX52_01760.
- MNXM1102167 + MNXM1094083 => MNXM1102072 + MNXM6792 in the cytosol_9. MNXR110921_c9_r, encoded by HLX52_13990.
- 2 MNXM1102072 + MNXM414 => MNXM1 + 2 MNXM1102167 + MNXM739346 in the cytosol_9. MNXR189904_c9, encoded by HLX52_13435.
- MNXM1102167 + MNXM92449 => MNXM1102072 + MNXM92324 in the cytosol_9. MNXR108440_c9_r, encoded by HLX52_00290 or HLX52_00495 or HLX52_00705 or HLX52_07710.
- MNXM1102072 + MNXM726864 => MNXM1140 + MNXM733832 in the cytosol_9. MNXR152975_c9, encoded by HLX52_14170.
- MNXM1140 + MNXM733831 => MNXM1102072 + MNXM726864 in the cytosol_9. MNXR152974_c9_r, encoded by HLX52_14170.
- MNXM1102072 + MNXM2783 => MNXM1 + MNXM1102167 + MNXM3166 in the cytosol_9. MNXR190436_c9, encoded by HLX52_13990.
- MNXM1 + MNXM1102167 + MNXM232 => MNXM1102072 + MNXM1104278 in the cytosol_9. MNXR149256_c9_r, encoded by HLX52_13990.
- MNXM1102072 + MNXM6707 => MNXM1 + MNXM1102167 + MNXM6067 in the cytosol_9. MNXR109269_c9, encoded by HLX52_12485.
- MNXM1102167 + MNXM731831 => MNXM1102072 + MNXM738004 in the cytosol_9. MNXR107349_c9_r, encoded by HLX52_13990.
- MNXM1102072 + MNXM1635 => MNXM1 + MNXM1102167 + MNXM1707 in the cytosol_9. MNXR188581_c9, encoded by HLX52_13990.
- MNXM1 + MNXM1102167 + MNXM736938 => MNXM1102072 + MNXM739370 in the cytosol_9. MNXR151932_c9_r, encoded by HLX52_13990.
- MNXM1102072 + MNXM1903 => MNXM1 + MNXM1102167 + MNXM90440 in the cytosol_9. MNXR188982_c9, encoded by HLX52_12485.
- MNXM1 + MNXM1102167 + MNXM737011 => MNXM1102072 + MNXM739465 in the cytosol_9. MNXR151934_c9_r, encoded by HLX52_13990.
- MNXM1102072 + MNXM35431 => MNXM1 + MNXM1102167 + MNXM1106873 in the cytosol_9. MNXR153385_c9, encoded by HLX52_12485.
- MNXM1 + MNXM1102167 + MNXM723089 => MNXM1102072 + MNXM736932 in the cytosol_9. MNXR173586_c9_r, encoded by HLX52_13990.
- MNXM1102072 + MNXM6792 => MNXM1102167 + MNXM1094083 in the cytosol_9. MNXR110921_c9, encoded by HLX52_13990.
- MNXM1102072 + MNXM733034 => MNXM1 + MNXM1102167 + MNXM2741 in the cytosol_9. MNXR146572_c9, encoded by HLX52_07905.
- MNXM1 + MNXM726805 => H2O + MNXM1091615 in the cytosol_9. MNXR110946_c9, no gene assigned.
- H2O + MNXM1091615 => MNXM1 + MNXM727276 + MNXM552 in the cytosol_9. MNXR159798_c9, encoded by HLX52_03285 or HLX52_05175.
- MNXM1 + H2O + MNXM1103734 => MNXM729302 + MNXM1532 in the cytosol_9. MNXR189560_c9, encoded by HLX52_03675.
- 2 MNXM3 + MNXM60 + MNXM729302 => 2 MNXM1 + MNXM9 + 2 MNXM40333 + MNXM138 in the cytosol_9. MNXR96486_c9, encoded by HLX52_05730 and HLX52_05735.
- MNXM741175 + MNXM138 => MNXM1 + MNXM9 + MNXM732471 in the cytosol_9. MNXR102137_c9, encoded by HLX52_00590.
- MNXM1 + MNXM738702 + MNXM959 => MNXM5 + MNXM593 in the cytosol_9. MNXR97779_c9, encoded by HLX52_13815.
- MNXM3 + MNXM144 + MNXM593 => MNXM1 + MNXM11 + MNXM728294 + MNXM734864 in the cytosol_9. MNXR102345_c9, encoded by HLX52_10235.
- 3 MNXM1 + 2 MNXM738702 + MNXM402 + MNXM1106093 => H2O + 2 MNXM5 + MNXM314 + MNXM13 + MNXM727276 in the cytosol_9. MNXR191053_c9, encoded by HLX52_12565.
- MNXM3 + MNXM314 + MNXM34739 => MNXM11 + MNXM728294 + MNXM737417 in the cytosol_9. MNXR94772_c9, encoded by HLX52_03490.
- H2O + MNXM728294 => MNXM168 + MNXM1104056 in the cytosol_9. MNXR190676_c9, encoded by HLX52_06375.
- MNXM3 + MNXM1104056 => MNXM1 + MNXM728294 + MNXM1104453 in the cytosol_9. MNXR189826_c9, encoded by HLX52_06025.
- H2O + MNXM37 + MNXM1104453 => MNXM11 + MNXM741173 + MNXM1104549 in the cytosol_9. MNXR188137_c9, encoded by HLX52_05550.
- MNXM3 + MNXM741173 + MNXM738068 => MNXM1 + MNXM9 + MNXM40333 + MNXM735669 in the cytosol_9. MNXR100074_c9, encoded by HLX52_09660.
- 3 MNXM1 + 2 MNXM738702 + MNXM314 + MNXM1106093 => H2O + 2 MNXM5 + MNXM108 + MNXM13 + MNXM727276 in the cytosol_9. MNXR191057_c9, encoded by HLX52_12565.
- MNXM3 + MNXM108 + MNXM34740 => MNXM11 + MNXM728294 + MNXM734041 in the cytosol_9. MNXR94774_c9, encoded by HLX52_03490.
- MNXM728294 + MNXM1104266 => MNXM727276 + MNXM1092494 in the cytosol_9. MNXR154172_c9_r, encoded by HLX52_11400.
- MNXM727276 + MNXM1104695 => MNXM1104266 + MNXM1092836 in the cytosol_9. MNXR190103_c9, encoded by HLX52_04135 or HLX52_05665.
- 22 MNXM1 + 15 MNXM738702 + MNXM1104266 + 8 MNXM1106093 => 7 H2O + 15 MNXM5 + MNXM1107708 + 8 MNXM13 + 9 MNXM727276 in the cytosol_9. MNXR100915_c9, encoded by (HLX52_03245 and HLX52_03250) or (HLX52_03245 and HLX52_03250 and HLX52_13795).
- MNXM3 + MNXM1107708 + MNXM727276 => MNXM1 + MNXM11 + MNXM728294 + 2 MNXM1105956 in the cytosol_9. MNXR151340_c9, encoded by HLX52_13605.
- 4 MNXM1 + 3 MNXM738702 + MNXM314 + MNXM735438 + MNXM1106093 => 3 H2O + 3 MNXM5 + MNXM1107900 + MNXM13 + MNXM727276 in the cytosol_9. MNXR99400_c9, encoded by HLX52_12565.
- MNXM3 + MNXM1107900 + MNXM3453 => MNXM11 + MNXM728294 + MNXM739991 in the cytosol_9. MNXR94775_c9, encoded by HLX52_03490.
- MNXM728294 + MNXM737340 => MNXM1103622 in the cytosol_9. MNXR190613_c9_r, encoded by HLX52_07760.
- MNXM1103622 => MNXM728294 + MNXM737340 in the cytosol_9. MNXR190613_c9, encoded by HLX52_07760.
- MNXM728294 + MNXM1106156 => MNXM727276 + MNXM148475 in the cytosol_9. MNXR102319_c9_r, encoded by HLX52_11400.
- MNXM727276 + MNXM148475 => MNXM728294 + MNXM1106156 in the cytosol_9. MNXR102319_c9, encoded by HLX52_11400.
- MNXM1106156 + MNXM1105936 => MNXM1105762 + MNXM1104673 in the cytosol_9. MNXR189818_c9, encoded by HLX52_06315.
- MNXM10 + MNXM1104673 => MNXM8 + MNXM1106156 in the cytosol_9. rxn90029_c9, encoded by HLX52_06295 or HLX52_06320.
- MNXM1104266 + MNXM1106156 => MNXM727276 + MNXM147794 in the cytosol_9. MNXR105195_c9, encoded by HLX52_04135.
- MNXM727276 + MNXM147794 => MNXM1104266 + MNXM1106156 in the cytosol_9. MNXR105195_c9_r, encoded by HLX52_04135.
- 17 MNXM1 + 12 MNXM738702 + MNXM1104266 + 6 MNXM1106093 => 5 H2O + 12 MNXM5 + MNXM314 + 6 MNXM13 + 7 MNXM727276 in the cytosol_9. MNXR188305_c9, encoded by (HLX52_03245 and HLX52_03250) or (HLX52_03245 and HLX52_03250 and HLX52_13795).
- MNXM3 + MNXM314 + MNXM727276 => MNXM1 + MNXM11 + MNXM728294 + MNXM1104283 in the cytosol_9. MNXR191004_c9, encoded by HLX52_13605.
- H2O + MNXM1104283 => MNXM1 + MNXM314 + MNXM727276 in the cytosol_9. MNXR190984_c9, encoded by HLX52_05475 or HLX52_08670.
- 3 MNXM1 + 2 MNXM738702 + MNXM108 + MNXM1106093 => H2O + 2 MNXM5 + MNXM236 + MNXM13 + MNXM727276 in the cytosol_9. MNXR191061_c9, encoded by HLX52_12565.
- MNXM3 + MNXM236 + MNXM727276 => MNXM1 + MNXM11 + MNXM728294 + MNXM1104352 in the cytosol_9. MNXR190231_c9, encoded by HLX52_13605.
- H2O + MNXM1104352 => MNXM1 + MNXM236 + MNXM727276 in the cytosol_9. MNXR190988_c9, encoded by HLX52_08670.
- 4 MNXM1 + 3 MNXM738702 + MNXM108 + MNXM735438 + MNXM1106093 => 3 H2O + 3 MNXM5 + MNXM1107708 + MNXM13 + MNXM727276 in the cytosol_9. MNXR99406_c9, encoded by HLX52_12565.
- MNXM5 + MNXM1107192 => MNXM738702 + MNXM13 + MNXM23 in the cytosol_9. MNXR101443_c9, encoded by HLX52_00685 or HLX52_12905.
- MNXM1 + MNXM23 + MNXM1024 => MNXM13 + MNXM730606 in the cytosol_9. MNXR145925_c9, encoded by HLX52_01610.
- MNXM256 + MNXM730606 => MNXM148281 + MNXM1024 in the cytosol_9. MNXR154211_c9_r, encoded by HLX52_01610 or HLX52_03080.
- MNXM1 + MNXM1024 + MNXM263 => MNXM13 + MNXM740468 in the cytosol_9. MNXR145847_c9, no gene assigned.
- MNXM727276 + MNXM740468 => MNXM1277 + MNXM1104451 in the cytosol_9. MNXR145032_c9, encoded by HLX52_08515.
- MNXM1 + MNXM1104451 + MNXM1105937 => MNXM13 + MNXM1105762 + MNXM1104270 in the cytosol_9. MNXR192595_c9, encoded by HLX52_03075 or HLX52_06295 or HLX52_06320.
- H2O + MNXM1104270 => MNXM162788 in the cytosol_9. MNXR147976_c9_r, encoded by HLX52_06285.
- MNXM162788 => H2O + MNXM1104270 in the cytosol_9. MNXR147976_c9, encoded by HLX52_06285.
- MNXM162788 => MNXM1105912 in the cytosol_9. MNXR108069_c9_r, encoded by HLX52_04130.
- MNXM8 + MNXM1105912 => MNXM1 + MNXM10 + MNXM1103802 in the cytosol_9. MNXR189650_c9, encoded by HLX52_04130 or HLX52_05670.
- 2 MNXM1 + MNXM10 + MNXM144 => MNXM8 + H2O + MNXM736082 in the cytosol_9. MNXR152952_c9, encoded by HLX52_03580 or HLX52_06315 or HLX52_08030 or HLX52_09935 or HLX52_11475.
- MNXM8 + H2O + MNXM736082 => 2 MNXM1 + MNXM10 + MNXM144 in the cytosol_9. MNXR152952_c9_r, encoded by HLX52_03580 or HLX52_06315 or HLX52_08030 or HLX52_09935 or HLX52_11475.
- 2 MNXM1 + MNXM10 + MNXM1105060 => MNXM8 + MNXM114 in the cytosol_9. MNXR102303_c9, encoded by HLX52_11560.
- MNXM114 + MNXM1105937 => MNXM1105762 + MNXM1105060 in the cytosol_9. MNXR192608_c9, encoded by HLX52_11625.
- MNXM1105762 + MNXM1105060 => MNXM114 + MNXM1105937 in the cytosol_9. MNXR192608_c9_r, encoded by HLX52_11625.
- MNXM1 + MNXM1093479 + MNXM1105937 => MNXM1105762 + MNXM1106007 in the cytosol_9. MNXR192397_c9, encoded by HLX52_11615.
- MNXM1105762 + 2 MNXM730514 => 2 MNXM1 + MNXM1105936 + 2 MNXM726711 + 2 MNXM90827 in the cytosol_9. MNXR152153_c9, encoded by HLX52_12415.
- H2O + MNXM1105936 + MNXM457 => MNXM1 + MNXM1105762 + MNXM289 in the cytosol_9. MNXR154859_c9, encoded by HLX52_09930.
- MNXM1105762 + 2 MNXM146230 => 4 MNXM1 + MNXM1105936 + 2 MNXM726711 + 2 MNXM146229 in the cytosol_9. MNXR104244_c9, no gene assigned.
- H2O + MNXM1105936 + MNXM1148 => MNXM1714 + MNXM1105762 + MNXM729302 in the cytosol_9. MNXR155466_c9, no gene assigned.
- MNXM1105762 + MNXM737340 => MNXM1105936 + MNXM25 in the cytosol_9. MNXR192659_c9, encoded by HLX52_10815.
- MNXM1105936 + MNXM733470 => MNXM1105762 + MNXM732308 in the cytosol_9. MNXR105196_c9, encoded by HLX52_06085.
- MNXM1105762 + MNXM232 => MNXM1105936 + MNXM191 in the cytosol_9. MNXR146493_c9, encoded by HLX52_01325 and HLX52_01330 and HLX52_06260.
- MNXM1105762 + MNXM232 => MNXM1 + MNXM191 + MNXM1105937 in the cytosol_9. MNXR146494_c9, encoded by HLX52_08540 or HLX52_08535.
- MNXM1 + MNXM1104435 + MNXM1105937 => MNXM1104661 + MNXM1105762 in the cytosol_9. MNXR192389_c9, encoded by HLX52_11615.
- MNXM1104661 + MNXM1105762 => MNXM1104435 + MNXM1105936 in the cytosol_9. MNXR192388_c9_r, encoded by HLX52_06085 or HLX52_08435 or HLX52_09270 or HLX52_11615.
- H2O + MNXM1104435 => MNXM1 + MNXM402 + MNXM727276 in the cytosol_9. MNXR190982_c9, encoded by HLX52_08670.
- 2 MNXM1 + MNXM738702 + MNXM726234 + MNXM731937 => H2O + MNXM5 + MNXM13 + MNXM740692 + MNXM162426 in the cytosol_9. MNXR99417_c9, encoded by HLX52_06335 or HLX52_09110.
- MNXM162426 + MNXM91053 => MNXM740692 + MNXM90512 in the cytosol_9. MNXR95560_c9, encoded by HLX52_03330 or HLX52_11670.
- MNXM3 + MNXM402 + MNXM740692 => MNXM11 + MNXM728294 + MNXM726234 in the cytosol_9. MNXR95146_c9, encoded by HLX52_03490 or HLX52_14100.
- MNXM3 + MNXM740692 + MNXM750 => MNXM11 + MNXM728294 + MNXM90185 in the cytosol_9. MNXR95148_c9, encoded by HLX52_03490 or HLX52_14100.
- H2O + MNXM90185 => MNXM1 + MNXM740692 + MNXM750 in the cytosol_9. MNXR99125_c9, encoded by HLX52_02420.
- 4 MNXM1 + MNXM735438 + 4 MNXM726711 => 2 H2O + 4 MNXM726712 in the cytosol_9. MNXR99561_c9, encoded by HLX52_12375.
- 2 MNXM1107753 + MNXM726712 => MNXM1107801 in the cytosol_9. MNXR157435_c9, spontaneous (no gene).
- MNXM1107801 => 2 MNXM1107753 + MNXM726712 in the cytosol_9. MNXR157435_c9_r, spontaneous (no gene).
- MNXM1107753 => H2O + MNXM1092518 in the cytosol_9. MNXR154367_c9, encoded by HLX52_01560 or HLX52_08665.
- H2O + MNXM1092518 => MNXM89661 in the cytosol_9. MNXR191427_c9, encoded by HLX52_01560 or HLX52_08665.
- MNXM5 + MNXM89661 => MNXM738702 + MNXM13 + MNXM20 in the cytosol_9. MNXR191121_c9, encoded by HLX52_06360 or HLX52_08160.
- MNXM20 + MNXM1108206 => MNXM741173 + MNXM46 in the cytosol_9. MNXR192556_c9, encoded by HLX52_10005.
- MNXM1 + MNXM46 => MNXM13 + MNXM23 in the cytosol_9. MNXR102097_c9, encoded by HLX52_09675 and HLX52_09680.
- MNXM1 + MNXM727276 + MNXM23 + MNXM727218 => MNXM13 + MNXM1104266 + MNXM727502 in the cytosol_9. MNXR145922_c9, encoded by HLX52_05490 or HLX52_08375.
- 19 MNXM1 + 13 MNXM738702 + MNXM1104266 + 7 MNXM1106093 => 6 H2O + 13 MNXM5 + MNXM1107900 + 7 MNXM13 + 8 MNXM727276 in the cytosol_9. MNXR100923_c9, encoded by (HLX52_03245 and HLX52_03250) or (HLX52_03245 and HLX52_03250 and HLX52_13795).
- MNXM5 + MNXM739346 => MNXM1 + MNXM738702 + MNXM740871 in the cytosol_9. MNXR145913_c9, no gene assigned.
- 2 MNXM1 + 2 MNXM1107902 + 2 MNXM732007 => H2O + 2 MNXM726712 + MNXM738430 + 2 MNXM147396 in the cytosol_9. MNXR99586_c9, spontaneous (no gene).
- MNXM726711 + MNXM147396 => MNXM732007 in the cytosol_9. MNXR99587_c9, encoded by HLX52_02980.
- MNXM10 + 2 MNXM726712 => MNXM1 + MNXM8 + 2 MNXM726711 in the cytosol_9. MNXR106384_c9_r, no gene assigned.
- MNXM1 + MNXM738702 + MNXM727218 => MNXM5 + MNXM727502 in the cytosol_9. MNXR153576_c9, encoded by (HLX52_02920 and HLX52_05490) or (HLX52_02920 and HLX52_08375).
- 2 H2O + MNXM5 + MNXM848 => MNXM1 + MNXM738702 + MNXM733010 in the cytosol_9. MNXR105368_c9, encoded by HLX52_11625.
- MNXM1 + MNXM738702 + MNXM1105927 => MNXM5 + MNXM1107623 in the cytosol_9. MNXR192654_c9, encoded by HLX52_03705 or HLX52_12415.
- MNXM1107623 + 2 MNXM730514 => 2 MNXM1 + MNXM1105927 + 2 MNXM726711 + 2 MNXM90827 in the cytosol_9. MNXR152155_c9, encoded by HLX52_12415.
- MNXM1 + MNXM1091982 => H2O + MNXM511 in the cytosol_9. MNXR153595_c9, encoded by HLX52_13835.
- MNXM1 + MNXM1101474 + MNXM1106065 => MNXM11 + MNXM1104702 in the cytosol_9. MNXR152165_c9, encoded by HLX52_05125.
- MNXM1104702 => MNXM1104754 in the cytosol_9. MNXR152254_c9, encoded by HLX52_01135 or HLX52_01295 or HLX52_03345.
- MNXM1104754 => MNXM1104702 in the cytosol_9. MNXR152254_c9_r, encoded by HLX52_01135 or HLX52_01295 or HLX52_03345.
- 2 MNXM8 + H2O + MNXM1104702 => 3 MNXM1 + 2 MNXM10 + MNXM1104890 in the cytosol_9. MNXR152122_c9, encoded by HLX52_01060 or HLX52_01095.
- MNXM1 + MNXM10 + MNXM361 => MNXM8 + MNXM353 in the cytosol_9. MNXR100735_c9, encoded by HLX52_12915.
- MNXM1104266 + MNXM353 => MNXM727276 + MNXM739517 in the cytosol_9. MNXR145261_c9, encoded by HLX52_11370.
- MNXM727276 + MNXM1104699 => MNXM1104266 + MNXM1104300 in the cytosol_9. MNXR152737_c9, encoded by HLX52_04135 or HLX52_05665.
- 20 MNXM1 + 14 MNXM738702 + MNXM1104266 + 7 MNXM1106093 => 6 H2O + 14 MNXM5 + MNXM108 + 7 MNXM13 + 8 MNXM727276 in the cytosol_9. MNXR189688_c9, encoded by HLX52_03245 and HLX52_03250.
- MNXM3 + MNXM108 + MNXM727276 => MNXM1 + MNXM11 + MNXM728294 + MNXM1106160 in the cytosol_9. MNXR191008_c9, encoded by HLX52_13605.
- H2O + MNXM1106160 => MNXM1 + MNXM108 + MNXM727276 in the cytosol_9. MNXR190986_c9, encoded by HLX52_05475 or HLX52_08670.
- MNXM1 + MNXM108 + MNXM734941 => H2O + MNXM34810 in the cytosol_9. MNXR145467_c9_r, encoded by HLX52_12750.
- H2O + MNXM34810 => MNXM1 + MNXM108 + MNXM734941 in the cytosol_9. MNXR145467_c9, encoded by HLX52_12750.
- 2 MNXM1 + MNXM108 + MNXM66 => H2O + MNXM732966 in the cytosol_9. MNXR145465_c9_r, encoded by HLX52_12750.
- MNXM728537 + MNXM732966 => MNXM740696 + MNXM731669 in the cytosol_9. MNXR135726_c9, encoded by HLX52_11670.
- MNXM1103718 + MNXM731669 => MNXM1 + MNXM11 + MNXM734067 in the cytosol_9. MNXR153306_c9, no gene assigned.
- MNXM1 + MNXM738702 + MNXM20 + MNXM37 => MNXM5 + 2 MNXM741173 in the cytosol_9. MNXR100291_c9, encoded by HLX52_05225 and HLX52_05230.
- H2O + MNXM5 + MNXM172 => 2 MNXM1 + MNXM738702 + MNXM25 in the cytosol_9. MNXR104541_c9, encoded by HLX52_03580 or HLX52_08030 or HLX52_11475.
- MNXM1 + MNXM738702 + MNXM731032 => MNXM5 + MNXM1453 + MNXM90886 in the cytosol_9. MNXR145076_c9, encoded by HLX52_06040.
- MNXM1453 => MNXM405 in the cytosol_9. MNXR99850_c9, encoded by HLX52_10285.
- 2 MNXM405 => MNXM1 + 2 H2O + MNXM554 in the cytosol_9. MNXR103095_c9, encoded by HLX52_12445.
- MNXM1 + H2O + MNXM1103553 => MNXM729302 + MNXM1102152 in the cytosol_9. MNXR188177_c9, spontaneous (no gene).
- H2O + MNXM1102152 => MNXM1 + MNXM11 + MNXM1104385 in the cytosol_9. MNXR188541_c9, encoded by HLX52_11540.
- H2O + MNXM3 + MNXM37 + MNXM1104385 => 2 MNXM1 + MNXM11 + MNXM728294 + MNXM741173 + MNXM1101285 in the cytosol_9. MNXR188149_c9, encoded by HLX52_00785.
- MNXM1 + MNXM1455 => H2O + MNXM13 + MNXM730763 in the cytosol_9. MNXR145290_c9, encoded by HLX52_09790.
- MNXM737787 + MNXM730763 => H2O + MNXM741553 + MNXM739945 in the cytosol_9. MNXR146413_c9, encoded by HLX52_09795 or (HLX52_09795 and HLX52_09800).
- MNXM77 + MNXM739945 => MNXM1106095 in the cytosol_9. MNXR153517_c9_r, encoded by HLX52_10455.
- MNXM1106095 => MNXM77 + MNXM739945 in the cytosol_9. MNXR153517_c9, encoded by HLX52_10455.
- MNXM77 + MNXM739945 => MNXM1103932 in the cytosol_9. MNXR146531_c9_r, no gene assigned.
- MNXM1103932 => MNXM77 + MNXM739945 in the cytosol_9. MNXR146531_c9, no gene assigned.
- MNXM739945 + MNXM733314 => MNXM1104056 + MNXM186 in the cytosol_9. MNXR104868_c9_r, encoded by HLX52_10440.
- MNXM1104056 + MNXM5511 => MNXM733314 + MNXM5412 in the cytosol_9. MNXR143581_c9, encoded by HLX52_10440.
- MNXM733314 + MNXM5412 => MNXM1104056 + MNXM5511 in the cytosol_9. MNXR143581_c9_r, encoded by HLX52_10440.
- MNXM1104056 => MNXM1103205 in the cytosol_9. MNXR189820_c9_r, encoded by HLX52_13880.
- MNXM732487 + MNXM1103205 => MNXM9 + MNXM1103335 in the cytosol_9. MNXR132656_c9_r, encoded by HLX52_03095.
- MNXM9 + MNXM1106000 => H2O + MNXM1104316 in the cytosol_9. MNXR187724_c9, encoded by HLX52_01855.
- H2O + MNXM1104316 => MNXM1137670 + MNXM1105858 in the cytosol_9. MNXR191970_c9, no gene assigned.
- MNXM1105858 => MNXM1105856 in the cytosol_9. MNXR191107_c9, encoded by HLX52_00855.
- MNXM1105856 => MNXM1107898 in the cytosol_9. MNXR191976_c9, encoded by HLX52_00855.
- MNXM37 + MNXM1107898 => MNXM741173 + MNXM1104065 in the cytosol_9. MNXR144996_c9, encoded by HLX52_04395.
- MNXM8 + H2O + MNXM741173 => MNXM1 + MNXM10 + MNXM20 + MNXM729302 in the cytosol_9. MNXR144972_c9, encoded by HLX52_07590.
- MNXM1 + MNXM10 + MNXM1103496 => MNXM8 + MNXM716 in the cytosol_9. MNXR107871_c9, encoded by HLX52_08030 or HLX52_09935 or HLX52_11475.
- MNXM8 + MNXM1093479 => MNXM1 + MNXM10 + MNXM1106007 in the cytosol_9. MNXR152814_c9, encoded by HLX52_09270.
- MNXM1 + MNXM10 + MNXM1104649 => MNXM8 + MNXM1105985 in the cytosol_9. MNXR126204_c9, encoded by HLX52_06295 or HLX52_06320.
- MNXM735438 + 2 MNXM1105985 => 2 H2O + 2 MNXM1104649 in the cytosol_9. MNXR190541_c9, no gene assigned.
- H2O + MNXM1104649 => MNXM1104693 in the cytosol_9. MNXR190958_c9, encoded by HLX52_06325 or HLX52_13790.
- MNXM8 + MNXM1104693 => MNXM1 + MNXM10 + MNXM1104585 in the cytosol_9. MNXR188214_c9, encoded by HLX52_03480.
- MNXM1 + MNXM10 + MNXM731472 => MNXM8 + MNXM1107410 in the cytosol_9. MNXR152340_c9, encoded by HLX52_11415.
- MNXM3 + MNXM1105732 + MNXM1107410 => MNXM1 + MNXM9 + MNXM40333 + MNXM732162 in the cytosol_9. MNXR152000_c9, encoded by HLX52_01715 or HLX52_10205.
- MNXM1 + MNXM738702 + MNXM726902 => MNXM5 + MNXM1202 in the cytosol_9. MNXR145320_c9, no gene assigned.
- MNXM1202 => H2O + MNXM94056 in the cytosol_9. MNXR97360_c9, no gene assigned.
- MNXM1 + MNXM10 + MNXM729302 + MNXM94056 => MNXM8 + H2O + MNXM728337 in the cytosol_9. MNXR100816_c9_r, encoded by HLX52_07770.
- MNXM8 + H2O + MNXM728337 => MNXM1 + MNXM10 + MNXM729302 + MNXM94056 in the cytosol_9. MNXR100816_c9, encoded by HLX52_07770.
- MNXM1 + MNXM10 + MNXM735438 + MNXM810 => MNXM8 + 2 H2O + MNXM730454 in the cytosol_9. MNXR125989_c9, encoded by HLX52_04750.
- MNXM8 + MNXM664 => MNXM1 + MNXM10 + MNXM1467 in the cytosol_9. MNXR95419_c9, encoded by HLX52_03480.
- 2 MNXM1 + 2 MNXM10 + MNXM735438 + MNXM1182 => 2 MNXM8 + H2O + MNXM732203 in the cytosol_9. MNXR108578_c9, encoded by HLX52_03560.
- MNXM8 + MNXM727276 + MNXM664 => MNXM1 + MNXM10 + MNXM1104266 + MNXM75 in the cytosol_9. MNXR190573_c9, encoded by HLX52_04725 or HLX52_13775.
- MNXM1 + MNXM10 + MNXM1105939 => MNXM8 + MNXM1104364 in the cytosol_9. MNXR100555_c9, encoded by HLX52_05670 and HLX52_01015 and HLX52_04130.
- MNXM1 + MNXM1104364 => H2O + MNXM1108440 in the cytosol_9. MNXR152451_c9_r, encoded by HLX52_04130 or HLX52_05670.
- H2O + MNXM1108440 => MNXM1 + MNXM1104364 in the cytosol_9. MNXR152451_c9, encoded by HLX52_04130 or HLX52_05670.
- MNXM1 + MNXM1170 => MNXM13 + MNXM1238 in the cytosol_9. MNXR100935_c9, no gene assigned.
- MNXM1238 => MNXM901 in the cytosol_9. MNXR105224_c9, no gene assigned.
- MNXM901 => MNXM186 in the cytosol_9. MNXR103434_c9, no gene assigned.
- MNXM258 + MNXM186 => MNXM1107898 + MNXM739945 in the cytosol_9. MNXR146555_c9, encoded by HLX52_10440.
- MNXM3 + MNXM1107898 => MNXM1 + MNXM40333 + MNXM1106095 in the cytosol_9. MNXR145952_c9, encoded by HLX52_00165.
- H2O + MNXM1106095 => MNXM9 + MNXM1107898 in the cytosol_9. MNXR147046_c9, encoded by HLX52_10200.
- MNXM1107898 + MNXM1101474 => MNXM1 + MNXM1106095 + MNXM1102128 in the cytosol_9. MNXR173115_c9, encoded by HLX52_00165.
- MNXM1 + MNXM73 + MNXM1102128 => MNXM23 + MNXM1101474 in the cytosol_9. MNXR188728_c9, encoded by HLX52_07510.
- H2O + MNXM3 + MNXM37 + MNXM1101474 => 2 MNXM1 + MNXM9 + MNXM40333 + MNXM741173 + MNXM1103718 in the cytosol_9. MNXR190850_c9, encoded by HLX52_06815.
- MNXM1 + MNXM1103718 + MNXM730435 => MNXM11 + MNXM730948 in the cytosol_9. MNXR153215_c9, encoded by HLX52_06920.
- MNXM3 + MNXM730948 => MNXM1 + MNXM40333 + MNXM1641 in the cytosol_9. MNXR153163_c9, encoded by HLX52_06030.
- MNXM1641 => MNXM1103302 + MNXM1168 in the cytosol_9. MNXR188381_c9, encoded by HLX52_06925.
- MNXM1103302 + MNXM11360 => MNXM66 + MNXM8378 in the cytosol_9. MNXR136259_c9_r, encoded by HLX52_07400.
- MNXM89949 + MNXM66 => MNXM740692 + MNXM91047 in the cytosol_9. MNXR99859_c9, encoded by HLX52_02630 or HLX52_04750 or (HLX52_02630 and HLX52_14100).
- MNXM740692 + MNXM1106093 => MNXM727276 + MNXM731937 in the cytosol_9. MNXR145554_c9, encoded by HLX52_03320 or HLX52_14100 or (HLX52_14090 and HLX52_14100).
- MNXM727276 + MNXM1104713 => MNXM1104266 + MNXM1104283 in the cytosol_9. MNXR190505_c9, encoded by HLX52_04135 or HLX52_05665.
- H2O + MNXM1104266 + MNXM69 => MNXM1 + MNXM727276 + MNXM1107192 in the cytosol_9. MNXR188337_c9, encoded by HLX52_00615.
- MNXM8 + MNXM1107192 => MNXM1 + MNXM10 + MNXM46 in the cytosol_9. MNXR101439_c9, encoded by HLX52_00160 or HLX52_01530.
- MNXM1 + MNXM10 + MNXM5666 => MNXM8 + H2O + MNXM3152 in the cytosol_9. MNXR110813_c9, encoded by HLX52_09910.
- MNXM8 + MNXM733232 => MNXM1 + MNXM10 + MNXM20 in the cytosol_9. MNXR152921_c9, encoded by HLX52_10935.
- MNXM1 + MNXM10 + MNXM728706 => MNXM8 + MNXM728734 in the cytosol_9. MNXR148726_c9, encoded by HLX52_13605 or HLX52_05350.
- MNXM1 + MNXM728734 + MNXM731940 => MNXM13 + MNXM728607 + MNXM740696 in the cytosol_9. MNXR149053_c9, encoded by HLX52_13605 or HLX52_03245 or HLX52_05505 or HLX52_13795 or HLX52_14085.
- MNXM1 + MNXM738702 + MNXM728607 => MNXM5 + MNXM733050 in the cytosol_9. MNXR152676_c9_r, encoded by HLX52_13605 or HLX52_14095.
- 3 H2O + 3 MNXM5 + MNXM124865 => 5 MNXM1 + 3 MNXM738702 + MNXM726339 in the cytosol_9. MNXR104650_c9, encoded by HLX52_04320.
- MNXM1 + MNXM3 + MNXM729132 => MNXM11 + MNXM732890 in the cytosol_9. MNXR145437_c9, encoded by HLX52_02420.
- MNXM732890 => MNXM728294 + MNXM147499 in the cytosol_9. MNXR101080_c9, encoded by HLX52_02420.
- MNXM1 + MNXM1103553 + MNXM1106057 => MNXM11 + MNXM1104188 in the cytosol_9. MNXR145509_c9, encoded by HLX52_04890.
- MNXM1 + H2O + MNXM3509 => MNXM729302 + MNXM386 in the cytosol_9. MNXR101425_c9, encoded by HLX52_00755.
- MNXM1108138 + MNXM386 => MNXM9 + MNXM420 in the cytosol_9. MNXR146568_c9_r, encoded by HLX52_13885.
- MNXM3 + MNXM420 => MNXM1 + MNXM40333 + MNXM257 in the cytosol_9. MNXR104885_c9, encoded by HLX52_02100.
- MNXM1 + MNXM244 => MNXM13 + MNXM75 in the cytosol_9. MNXR110693_c9, no gene assigned.
- MNXM8 + H2O + MNXM75 => 2 MNXM1 + MNXM10 + MNXM26 in the cytosol_9. MNXR95749_c9, encoded by HLX52_11470.
- MNXM1 + MNXM10 + MNXM728724 => MNXM8 + MNXM728548 in the cytosol_9. MNXR149084_c9, encoded by HLX52_13605 or HLX52_05350.
- MNXM1 + MNXM728548 + MNXM731940 => MNXM13 + MNXM728603 + MNXM740696 in the cytosol_9. MNXR149091_c9, encoded by HLX52_13605 or HLX52_03245 or HLX52_05505 or HLX52_13795 or HLX52_14085.
- MNXM1 + MNXM738702 + MNXM728603 => MNXM5 + MNXM733097 in the cytosol_9. MNXR152666_c9_r, encoded by HLX52_13605 or HLX52_14095.
- H2O + MNXM5 => MNXM8 + MNXM9 in the cytosol_9. MNXR101798_c9, encoded by HLX52_06935 or HLX52_14150.
- MNXM8 + MNXM729800 => MNXM1 + MNXM10 + MNXM736417 in the cytosol_9. MNXR95708_c9, encoded by HLX52_08045.